Beta-alanine metabolism in Campylobacter jejuni subsp jejuni LMG 23357
Subsystem of AGORA2 Campylobacter jejuni subsp jejuni LMG 23357, a genome-scale metabolic model of Campylobacter jejuni subsp jejuni LMG 23357, version 2.01. It holds 6 reactions and 9 genes.

1. 2,3-diaminopropanoate ammonia-lyase
   2,3-diaminopropionate + H2O ⇌ 2 Ammonium + Pyruvate  (cytosol)
   Genes: WP_002881531.1

2. Aminobutyraldehyde Dehydrogenase, EC 1.2.1.-, 1.2.1.19, 1.2.1.3
   4-Aminobutanal + H2O + NAD+ → 4-Aminobutanoate + 2 H+ + NADH  (cytosol)
   Genes: WP_002880696.1 or (WP_002880732.1 or CJE133_RS05210) or CJE133_RS05430
   Rhea 19108; KEGG R02549; MetaNetX MNXR95191

3. 4-Aminobutyraldehyde:nad[c]+ oxidoreductase, EC 1.2.1.3
   4-Aminobutanal + H2O + NADP+ ⇌ 4-Aminobutanoate + 2 H+ + NADPH  (cytosol)
   Genes: WP_002880696.1
   MetaNetX MNXR14923

4. Aspartate 1-Decarboxylase, EC 4.1.1.11, 4.1.1.15
   L-aspartate + H+ → beta-alanine + CO2  (cytosol)
   Genes: CJE133_RS05840 or WP_002880641.1
   Rhea 19500; KEGG R00489; MetaNetX MNXR96077

5. beta-Alanyl-CoA cmmonia-lyase
   beta-Alanyl-CoA ⇌ H+ + Ammonium + acryloyl-CoA(4-)  (cytosol)
   Genes: WP_004305980.1 or CJE133_RS03025

6. Beta-Aminopropion Aldehyde:NAD+ Oxidoreductase
   beta-Aminopropion aldehyde + H2O + NAD+ → beta-alanine + 2 H+ + NADH  (cytosol)
   Genes: WP_002880696.1 or CJE133_RS05430
   MetaNetX MNXR95891

Genes: WP_002881531.1, WP_002880696.1, WP_002880732.1, CJE133_RS05210, CJE133_RS05430, CJE133_RS05840, WP_002880641.1, WP_004305980.1, CJE133_RS03025